Cardiolipin Biosynthesis CL(18:2(9Z,12Z)/18:1(11Z)/20:4(5Z,8Z,11Z,14Z)/18:1(11Z)) (SMP0079544, PW080560)

Organism: Bos taurus
Category: Metabolic

Description:
Cardiolipin (CL) is an important component of the inner mitochondrial membrane where it constitutes about 20% of the total lipid composition. It is essential for the optimal function of numerous enzymes that are involved in mitochondrial energy metabolism. (Wikipedia) Cardiolipin biosynthesis occurs mainly in the mitochondria, but there also exists an alternative synthesis route for CDP-diacylglycerol that takes place in the endoplasmic reticulum. This second route may supplement this pathway. All membrane-localized enzymes are coloured dark green in the image. First, dihydroxyacetone phosphate (or glycerone phosphate) from glycolysis is used by the cytosolic enzyme glycerol-3-phosphate dehydrogenase [NAD(+)] to synthesize sn-glycerol 3-phosphate. Second, the mitochondrial outer membrane enzyme glycerol-3-phosphate acyltransferase esterifies an acyl-group to the sn-1 position of sn-glycerol 3-phosphate to form 1-acyl-sn-glycerol 3-phosphate (lysophosphatidic acid or LPA). Third, the enzyme 1-acyl-sn-glycerol-3-phosphate acyltransferase converts LPA into phosphatidic acid (PA or 1,2-diacyl-sn-glycerol 3-phosphate) by esterifying an acyl-group to the sn-2 position of the glycerol backbone. PA is then transferred to the inner mitochondrial membrane to continue cardiolipin synthesis. Fourth, magnesium-dependent phosphatidate cytidylyltransferase catalyzes the conversion of PA into CDP-diacylglycerol. Fifth, CDP-diacylglycerol--glycerol-3-phosphate 3-phosphatidyltransferase synthesizes phosphatidylglycerophosphate (PGP). Sixth, phosphatidylglycerophosphatase and protein-tyrosine phosphatase dephosphorylates PGP to form phosphatidylglycerol (PG). Last, cardiolipin synthase catalyzes the synthesis of cardiolipin by transferring a phosphatidyl group from a second CDP-diacylglycerol to PG. It requires a divalent metal cation cofactor.

Reactions and transport:
1. NADH + Dihydroxyacetone phosphate + Hydrogen Ion => NAD + Glycerol 3-phosphate; catalyst: Glycerol-3-phosphate dehydrogenase [NAD(+)], cytoplasmic (GPD1)
2. Linoleoyl-CoA + Glycerol 3-phosphate => Coenzyme A + LPA(18:2(9Z,12Z)/0:0); catalyst: Dihydroxyacetone phosphate acyltransferase (GNPAT)
3. LPA(18:2(9Z,12Z)/0:0) + cis-Vaccenoyl-CoA => Coenzyme A + PA(18:2(9Z,12Z)/18:1(11Z)); catalyst: 1-acyl-sn-glycerol-3-phosphate acyltransferase delta (AGPAT4)
4. Transport: PA(18:2(9Z,12Z)/18:1(11Z)) [Mitochondrial Outer Membrane] => PA(18:2(9Z,12Z)/18:1(11Z)) [Mitochondrial Inner Membrane]
5. Cytidine triphosphate + PA(18:2(9Z,12Z)/18:1(11Z)) => CDP-DG(18:2(9Z,12Z)/18:1(11Z)) + Pyrophosphate; catalyst: Phosphatidate cytidylyltransferase 2 (CDS2); EC 2.7.7.41
6. CDP-DG(18:2(9Z,12Z)/18:1(11Z)) + Glycerol 3-phosphate => Cytidine monophosphate + PGP(18:2(9Z,12Z)/18:1(11Z)); catalyst: CDP-diacylglycerol--glycerol-3-phosphate 3-phosphatidyltransferase, mitochondrial (PGS1); EC 2.7.8.5
7. Water + PGP(18:2(9Z,12Z)/18:1(11Z)) => PG(18:2(9Z,12Z)/18:1(11Z)) + Phosphate; catalyst: Protein tyrosine phosphatase, mitochondrial 1 (PTPMT1)
8. PG(18:2(9Z,12Z)/18:1(11Z)) + CDP-DG(20:4(5Z,8Z,11Z,14Z)/18:1(11Z)) => Cytidine monophosphate + CL(18:2(9Z,12Z)/18:1(11Z)/20:4(5Z,8Z,11Z,14Z)/18:1(11Z)); catalyst: CRLS1 protein (CRLS1)

Linked pathways:
Glycolysis via Dihydroxyacetone phosphate

Proteins:
Glycerol-3-phosphate dehydrogenase [NAD(+)], cytoplasmic (GPD1, Q5EA88); Phosphatidate cytidylyltransferase 2 (CDS2, A0JNC1); Dihydroxyacetone phosphate acyltransferase (GNPAT, A4IF87); CDP-diacylglycerol--glycerol-3-phosphate 3-phosphatidyltransferase, mitochondrial (PGS1, Q2KJ28); CRLS1 protein (CRLS1, A5PJS7); Protein tyrosine phosphatase, mitochondrial 1 (PTPMT1, Q2NKZ7); 1-acyl-sn-glycerol-3-phosphate acyltransferase delta (AGPAT4, Q5E9R2)

Metabolites:
CDP-DG(18:2(9Z,12Z)/18:1(11Z)); CDP-DG(20:4(5Z,8Z,11Z,14Z)/18:1(11Z)); CL(18:2(9Z,12Z)/18:1(11Z)/20:4(5Z,8Z,11Z,14Z)/18:1(11Z)); Coenzyme A; Cytidine monophosphate; Cytidine triphosphate; Dihydroxyacetone phosphate; Glycerol 3-phosphate; Hydrogen Ion; LPA(18:2(9Z,12Z)/0:0); Linoleoyl-CoA; NAD; NADH; PA(18:2(9Z,12Z)/18:1(11Z)); PG(18:2(9Z,12Z)/18:1(11Z)); PGP(18:2(9Z,12Z)/18:1(11Z)); Phosphate; Pyrophosphate; Water; cis-Vaccenoyl-CoA